E. coli iJR904 (bioasp/meneco-pp): Glycolysis / Gluconeogenesis
Organism: an organism or community that the file does not name
18 reactions.
The model file names no subsystems; reactions are grouped by the subsystem or pathway that their identifiers have in BiGG, VMH, KEGG or MetaCyc, so a group may be only a fragment of its pathway.

reaction | equation | compartment | EC | gene rule | PMID
ENO: Enolase | D-Glycerate 2-phosphate <-> Phosphoenolpyruvate + H2O | cytosol | 4.2.1.11 | - | -
PYK: Pyruvate kinase | ADP C10H12N5O10P2 + H+ + Phosphoenolpyruvate -> Pyruvate + ATP C10H12N5O13P3 | cytosol | 2.7.1.40 | - | -
PDH: Pyruvate dehydrogenase | Coenzyme A + Nicotinamide adenine dinucleotide + Pyruvate -> CO2 + Acetyl-CoA + Nicotinamide adenine dinucleotide - reduced | cytosol | 1.2.1, 1.2.1.51, 1.2.4.1 | - | -
PPS: Phosphoenolpyruvate synthase | ATP C10H12N5O13P3 + H2O + Pyruvate -> Phosphoenolpyruvate + 2 H+ + Phosphate + AMP C10H12N5O7P | cytosol | 2.7.9.2 | - | -
PGM: Phosphoglycerate mutase | D-Glycerate 2-phosphate <-> 3-Phospho-D-glycerate | cytosol | 5.4.2.1, 5.4.2.11, 5.4.2.12 | - | -
PGK: Phosphoglycerate kinase | 3-Phospho-D-glycerate + ATP C10H12N5O13P3 <-> ADP C10H12N5O10P2 + 3-Phospho-D-glyceroyl phosphate | cytosol | 2.7.2.3 | - | -
GAPD: Glyceraldehyde-3-phosphate dehydrogenase | Glyceraldehyde 3-phosphate + Nicotinamide adenine dinucleotide + Phosphate <-> H+ + 3-Phospho-D-glyceroyl phosphate + Nicotinamide adenine dinucleotide - reduced | cytosol | 1.2.1.12, 1.2.1.59 | - | -
F6PA: Fructose 6-phosphate aldolase | D-Fructose 6-phosphate <-> Glyceraldehyde 3-phosphate + Dihydroxyacetone | cytosol | 4.1.2 | - | -
FBA: Fructose-bisphosphate aldolase | D-Fructose 1,6-bisphosphate <-> Glyceraldehyde 3-phosphate + Dihydroxyacetone phosphate | cytosol | 4.1.2.13 | - | -
TPI: Triose-phosphate isomerase | Dihydroxyacetone phosphate <-> Glyceraldehyde 3-phosphate | cytosol | 5.3.1.1 | - | -
FBP: Fructose-bisphosphatase | D-Fructose 1,6-bisphosphate + H2O -> Phosphate + D-Fructose 6-phosphate | cytosol | 3.1.3.11 | - | -
PFK: Phosphofructokinase | ATP C10H12N5O13P3 + D-Fructose 6-phosphate -> ADP C10H12N5O10P2 + H+ + D-Fructose 1,6-bisphosphate | cytosol | 2.7.1.11 | - | -
PGI: Glucose-6-phosphate isomerase | D-Glucose 6-phosphate <-> D-Fructose 6-phosphate | cytosol | 5.3.1.9 | - | -
G1PP: Glucose-1-phosphatase | D-Glucose 1-phosphate + H2O -> Phosphate + glc-D | cytosol | 3.1.3.10 | - | -
HEX1: Hexokinase (D-glucose:ATP) | ATP C10H12N5O13P3 + glc-D -> ADP C10H12N5O10P2 + H+ + D-Glucose 6-phosphate | cytosol | 2.7.1.1, 2.7.1.2 | - | -
GLCP: Glycogen phosphorylase | Glycogen C6H10O5 + Phosphate -> D-Glucose 1-phosphate | cytosol | - | - | -
GLGC: Glucose-1-phosphate adenylyltransferase | ATP C10H12N5O13P3 + D-Glucose 1-phosphate + H+ -> ADPglucose C16H23N5O15P2 + Diphosphate | cytosol | 2.7.7.27 | - | -
GLCS1: Glycogen synthase (ADPGlc) | ADPglucose C16H23N5O15P2 -> Glycogen C6H10O5 + ADP C10H12N5O10P2 + H+ | cytosol | 2.4.1.21 | - | -